N10-formyl-tetrahydrofolate biosynthesis in an organism or community that the file does not name
Subsystem of SRR22360833_bin.19 (ParkinsonLab/Chicken_microbiome), a genome-scale metabolic model of an organism or community that the file does not name. It holds 7 reactions and 4 genes.

reaction | equation | compartment | EC | gene rule | PMID
5,10-methylenetetrahydrofolate:NADP+ oxidoreductase | NADP + 5-10-Methylenetetrahydrofolate <=> NADPH + 5-10-Methenyltetrahydrofolate | cytosol | 1.5.1.5 | k141_206544_1696_2559 | -
5,10-Methenyltetrahydrofolate 5-hydrolase(decyclizing) | H2O + 5-10-Methenyltetrahydrofolate <=> H+ + 10-Formyltetrahydrofolate | cytosol | 3.5.4.9 | k141_206544_1696_2559 | -
5,10-Methylenetetrahydrofolate:dUMP C-methyltransferase | 5-10-Methylenetetrahydrofolate + dUMP => dTMP + Dihydrofolate | cytosol | 2.1.1.45 | k141_158080_1297_521 | -
TMDSf | 5-10-Methylenetetrahydrofolate + dUMP + FMNH2 <=> H+ + FMN + Tetrahydrofolate + dTMP | cytosol | 2.1.1.45 | k141_158080_1297_521 | -
5,10-Methylenetetrahydrofolate:glycine hydroxymethyltransferase | H2O + Glycine + 5-10-Methylenetetrahydrofolate <=> L-Serine + Tetrahydrofolate | cytosol | 2.1.2.1 | k141_153631_4284_3052 | -
5,10-methylenetetrahydromethanopterin:glycine hydroxymethyltransferase | L-Serine + H4MPT => H2O + Glycine + 5,10-Methylenetetrahydromethanopterin | cytosol | 2.1.2.1 | k141_153631_4284_3052 | - Closed in the default model.
5-Formyltetrahydrofolate cyclo-ligase (ADP-forming) | ATP + 5-Formyltetrahydrofolate => ADP + Phosphate + 5-10-Methenyltetrahydrofolate | cytosol | 6.3.3.2 | k141_3248_1658_2557 | -

Genes: k141_153631_4284_3052, k141_206544_1696_2559, k141_158080_1297_521, k141_3248_1658_2557